Cardiolipin Biosynthesis CL(10:0/13:0/13:0/i-13:0) (PW178670)

Organism: Homo sapiens
Category: Metabolic

Reactions among these elements
1. Dihydroxyacetone phosphate + NADH => Glycerol 3-phosphate + NAD; catalysed by Glycerol-3-phosphate dehydrogenase [NAD(+)], cytoplasmic (GPD1)
2. Decanoyl-CoA + Glycerol 3-phosphate => Coenzyme A + LysoPA(10:0/0:0); catalysed by Glycerol-3-phosphate acyltransferase (GPAM), glycerol-3-phosphate acyltransferase
3. LysoPA(10:0/0:0) + Tridecanoyl-CoA => Coenzyme A + PA(10:0/13:0); catalysed by 1-Acyl-sn-glycerol-3-phosphate acyltransferase epsilon

Proteins
Glycerol-3-phosphate dehydrogenase [NAD(+)], cytoplasmic (GPD1, P21695); 1-Acyl-sn-glycerol-3-phosphate acyltransferase epsilon (AGPAT5, Q9NUQ2); Phosphatidate cytidylyltransferase 2 (CDS2, O95674); CDP-diacylglycerol--glycerol-3-phosphate 3-phosphatidyltransferase, mitochondrial (PGS1, Q32NB8); Phosphatidylglycerophosphatase and protein-tyrosine phosphatase 1 (PTPMT1, Q8WUK0); Cardiolipin synthase (CRLS1, Q9UJA2); Glycerol-3-phosphate acyltransferase

Genes in the diagram
GPAM

Metabolites
Coenzyme A; Cytidine monophosphate; Cytidine triphosphate; Decanoyl-CoA; Dihydroxyacetone phosphate; Glycerol 3-phosphate; Hydrogen Ion; LysoPA(10:0/0:0); NAD; NADH; PA(10:0/13:0); PG(16:0/16:0); Phosphate; Pyrophosphate; Tridecanoyl-CoA; Water

Description
Cardiolipin (CL) is an important component of the inner mitochondrial membrane where it constitutes about 20% of the total lipid composition. It is essential for the optimal function of numerous enzymes that are involved in mitochondrial energy metabolism (Wikipedia). Cardiolipin biosynthesis occurs mainly in the mitochondria, but there also exists an alternative synthesis route for CDP-diacylglycerol that takes place in the endoplasmic reticulum. This second route may supplement this pathway. All membrane-localized enzymes are coloured dark green in the image. First, dihydroxyacetone phosphate (or glycerone phosphate) from glycolysis is used by the cytosolic enzyme glycerol-3-phosphate dehydrogenase [NAD(+)] to synthesize sn-glycerol 3-phosphate. Second, the mitochondrial outer membrane enzyme glycerol-3-phosphate acyltransferase esterifies an acyl-group to the sn-1 position of sn-glycerol 3-phosphate to form 1-acyl-sn-glycerol 3-phosphate (lysophosphatidic acid or LPA). Third, the enzyme 1-acyl-sn-glycerol-3-phosphate acyltransferase converts LPA into phosphatidic acid (PA or 1,2-diacyl-sn-glycerol 3-phosphate) by esterifying an acyl-group to the sn-2 position of the glycerol backbone. PA is then transferred to the inner mitochondrial membrane to continue cardiolipin synthesis. Fourth, magnesium-dependent phosphatidate cytidylyltransferase catalyzes the conversion of PA into CDP-diacylglycerol. Fifth, CDP-diacylglycerol--glycerol-3-phosphate 3-phosphatidyltransferase synthesizes phosphatidylglycerophosphate (PGP). Sixth, phosphatidylglycerophosphatase and protein-tyrosine phosphatase dephosphorylates PGP to form phosphatidylglycerol (PG). Last, cardiolipin synthase catalyzes the synthesis of cardiolipin by transferring a phosphatidyl group from a second CDP-diacylglycerol to PG. It requires a divalent metal cation cofactor.

References
PMID 16678169, PMID 21173190, PMID 22409430, PMID 18238778, PMID 16460752